biotin biosynthesis I in an organism or community that the file does not name
Subsystem of ixeh674 (xw685813-arch/ecixeh674), a genome-scale metabolic model of an organism or community that the file does not name. It holds 8 reactions and 5 genes.
The model file names no subsystems; reactions are grouped by the subsystem or pathway that their identifiers have in BiGG, VMH, KEGG or MetaCyc, so a group may be only a fragment of its pathway.

reaction | equation | compartment | EC | gene rule | PMID
biotin synthase | 2 S-Adenosyl-L-methionine + L-Cysteine + Dethiobiotin -> L-Alanine + 2 L-Methionine + BIOT + 2 5'-Deoxyadenosine | cytosol | 2.8.1.6 | Ethha_1379 | -
3-oxo-glutaryl-[acp] methyl ester synthase | Malonyl-acyl-carrierprotein- + Malonyl-acp-methyl-ester <-> CO2 + ACP + 3-Ketoglutaryl-ACP-methyl-ester | cytosol | - | Ethha_2649 | -
3-oxo-glutaryl-[acp] methyl ester reductase | NADPH + H+ + 3-Ketoglutaryl-ACP-methyl-ester <-> NADP + 3-Hydroxyglutaryl-ACP-methyl-ester | cytosol | 1.1.1.100 | Ethha_2650 | -
RXN-11477 | 3-Hydroxyglutaryl-ACP-methyl-ester -> H2O + Enoylglutaryl-ACP-methyl-esters | cytosol | 4.2.1.59 | Ethha_2647 | -
RXN-11478 | NADPH + H+ + Enoylglutaryl-ACP-methyl-esters <-> NADP + Glutaryl-ACP-methyl-esters | cytosol | 1.3.1.10 | Ethha_0261 | -
3-oxo-pimeloyl-[acp] methyl ester reductase | NADPH + H+ + 3-Ketopimeloyl-ACP-methyl-esters <-> NADP + 3-hydroxypimeloyl-ACP-methyl-esters | cytosol | 1.1.1.100 | Ethha_2650 | -
RXN-11481 | 3-hydroxypimeloyl-ACP-methyl-esters -> H2O + Enoylpimeloyl-ACP-methyl-esters | cytosol | 4.2.1.59 | Ethha_2647 | -
RXN-11482 | NADPH + H+ + Enoylpimeloyl-ACP-methyl-esters <-> NADP + O-[S-(6-methoxycarbonylhexanoyl)pantetheine-4'-phosphoryl]-L-serine(1-) residue | cytosol | 1.3.1.10 | Ethha_0261 | -

Genes: Ethha_1379, Ethha_2649, Ethha_2650, Ethha_2647, Ethha_0261